F. saccharivorans H1 (complicatedZ/CGP): Streptomycin biosynthesis
Organism: an organism or community that the file does not name
5 reactions and 5 genes.
The model file names no subsystems; reactions are grouped by the subsystem or pathway that their identifiers have in BiGG, VMH, KEGG or MetaCyc, so a group may be only a fragment of its pathway.

1. dTTP:alpha-D-glucose-1-phosphate thymidylyltransferase, EC 2.7.7.24
   Glucose-1-phosphate + TTP => PPi + dTDPglucose  (cytosol)
   Genes: NOIBFMEG_00147

2. dTDPglucose 4,6-hydro-lyase, EC 4.2.1.46
   dTDPglucose => H2O + dTDP-4-oxo-6-deoxy-D-glucose  (cytosol)
   Genes: NOIBFMEG_01667

3. dTDP-4-dehydro-6-deoxy-D-glucose 3,5-epimerase, EC 5.1.3.13
   dTDP-4-oxo-6-deoxy-D-glucose <=> dTDP-4-oxo-L-rhamnose  (cytosol)
   Genes: NOIBFMEG_00995

4. dTDP-6-deoxy-L-mannose:NADP+ 4-oxidoreductase, EC 1.1.1.133
   NADP + dTDP-rhamnose <=> NADPH + H+ + dTDP-4-oxo-L-rhamnose  (cytosol)
   Genes: NOIBFMEG_00146

5. ATP:D-glucose 6-phosphotransferase, EC 2.7.1.1, 2.7.1.2
   ATP + D-Glucose => ADP + H+ + D-glucose-6-phosphate  (cytosol)
   Genes: NOIBFMEG_00829

Genes: NOIBFMEG_00995, NOIBFMEG_01667, NOIBFMEG_00147, NOIBFMEG_00829, NOIBFMEG_00146